One subsystem of Model Exported from COBRA Toolbox (emilpaulitz/PCM), a genome-scale metabolic model of an organism or community that the file does not name: 48 reactions and 16 genes.

1. ATP:L-aspartate 4-phosphotransferase, EC 2.7.2.4
   Adenosine 5-triphosphate + Aspartate + 69.2885 prot_G00096 → Adenosine 5-diphosphate + Aspartyl-4-phosphate  (chloroplast)
   Genes: ATKyr_1_1G37900

2. L-Aspartate-4-semialdehyde:NADP+ oxidoreductase (phosphorylating) (reversible), EC 1.2.1.11
   Nicotinamide adenine dinucleotide phosphate - reduced + H+, proton + Aspartyl-4-phosphate + 0.446876 prot_standard → Nicotinamide adenine dinucleotide phosphate + Orthophosphate + Aspartate 4-semialdehyde  (chloroplast)

3. L-Homoserine:NAD+ oxidoreductase (reversible), EC 1.1.1.3
   Nicotinamide adenine dinucleotide - reduced + H+, proton + Aspartate 4-semialdehyde + 0.156094 prot_G00096 → Homoserine + Nicotinamide adenine dinucleotide  (chloroplast)
   Genes: ATKyr_1_1G37900

4. H-Ser kinase, EC 2.7.1.39
   Adenosine 5-triphosphate + Homoserine + 0.216762 prot_G00439 → Adenosine 5-diphosphate + H+, proton + O-Phosphohomoserine  (chloroplast)
   Genes: ATKyr_1_2G18720

5. L-Cysteine:2-oxoglutarate aminotransferase, EC 2.6.1.1
   alpha-Ketoglutarate, 2-Oxoglutarate + H+, proton + Cysteine + 0.0205236 prot_G00494 → Glutamate + Mercaptopyruvate  (chloroplast)
   Genes: ATKyr_1_2G23420

6. L-Cysteine:2-oxoglutarate aminotransferase (reversible), EC 2.6.1.1
   Glutamate + Mercaptopyruvate + 0.0205236 prot_G00494 → alpha-Ketoglutarate, 2-Oxoglutarate + H+, proton + Cysteine  (chloroplast)
   Genes: ATKyr_1_2G23420

7. L-Cysteine:2-oxoglutarate aminotransferase, EC 2.6.1.1
   alpha-Ketoglutarate, 2-Oxoglutarate + H+, proton + Cysteine + 0.0206248 prot_G01127 → Glutamate + Mercaptopyruvate  (chloroplast)
   Genes: ATKyr_1_4G39250

8. L-Cysteine:2-oxoglutarate aminotransferase (reversible), EC 2.6.1.1
   Glutamate + Mercaptopyruvate + 0.0206248 prot_G01127 → alpha-Ketoglutarate, 2-Oxoglutarate + H+, proton + Cysteine  (chloroplast)
   Genes: ATKyr_1_4G39250

9. 3-Phosphoserine:2-oxoglutarate aminotransferase, EC 2.6.1.52
   alpha-Ketoglutarate, 2-Oxoglutarate + O-Phosphoserine + 0.747607 prot_G00441 → Glutamate + 3-Phosphohydroxypyruvate  (chloroplast)
   Genes: ATKyr_1_2G19070

10. 3-Phosphoserine:2-oxoglutarate aminotransferase (reversible), EC 2.6.1.52
   Glutamate + 3-Phosphohydroxypyruvate + 0.747607 prot_G00441 → alpha-Ketoglutarate, 2-Oxoglutarate + O-Phosphoserine  (chloroplast)
   Genes: ATKyr_1_2G19070

11. 3-Phosphoserine:2-oxoglutarate aminotransferase, EC 2.6.1.52
   alpha-Ketoglutarate, 2-Oxoglutarate + O-Phosphoserine + 0.757722 prot_G01201 → Glutamate + 3-Phosphohydroxypyruvate  (chloroplast)
   Genes: ATKyr_1_4G42940

12. 3-Phosphoserine:2-oxoglutarate aminotransferase (reversible), EC 2.6.1.52
   Glutamate + 3-Phosphohydroxypyruvate + 0.757722 prot_G01201 → alpha-Ketoglutarate, 2-Oxoglutarate + O-Phosphoserine  (chloroplast)
   Genes: ATKyr_1_4G42940

13. O-phospho-L-serine:hydrogen-sulfide 2-amino-2-carboxyethyltransferase, EC 2.5.1.47
   H+, proton + O-Phosphoserine + Hydrosulfide + 0.0581953 prot_G00550 → Orthophosphate + Cysteine  (chloroplast)
   Genes: ATKyr_1_2G44150

14. CTH synthase, EC 2.5.1.48
   Cysteine + O-Phosphohomoserine + 0.114146 prot_G00777 → Orthophosphate + Cystathionine  (chloroplast)
   Genes: ATKyr_1_3G10130

15. L-serine hydro-lyase (adding homocysteine; L-cystathionine-forming) (reversible), EC 4.2.1.22
   H2O, water + Cystathionine + 0.446876 prot_standard → Homocysteine + Serine  (chloroplast)
   Note: Evidence and GPR from Uniprot or BRENDA

16. L-serine hydro-lyase (adding homocysteine; L-cystathionine-forming), EC 4.2.1.22
   Homocysteine + Serine + 0.446876 prot_standard → H2O, water + Cystathionine  (chloroplast)
   Note: Evidence and GPR from Uniprot or BRENDA

17. ATP:L-methionine S-adenosyltransferase, EC 2.5.1.6
   H2O, water + Adenosine 5-triphosphate + L-Methionine + 0.446876 prot_standard → Orthophosphate + Diphosphate, Pyrophosphate + S-Adenosylmethionine  (chloroplast)
   Note: Evidence and GPR from Uniprot or BRENDA

18. S-adenosyl-L-homocysteine hydrolase, EC 3.13.2.1
   H2O, water + Adenosylhomocysteine + 0.446876 prot_standard → Adenosine + Homocysteine  (chloroplast)
   Note: Evidence and GPR from Uniprot or BRENDA

19. 5-Methyltetrahydropteroyltri-L-glutamate:L-homocysteine S-methyltransferase, EC 2.1.1.14
   5-Methyltetrahydropteroyltri-L-glutamate + Homocysteine + 35.1491 prot_G01454 → L-Methionine + Tetrahydropteroyltri-L-glutamate  (chloroplast)
   Genes: ATKyr_1_5G28480

20. O-succinyl-L-homoserine succinate-lyase (deaminating; 2-oxobutanoate-forming), EC 2.5.1.48
   H2O, water + O-Succinyl-L-homoserine + 0.446876 prot_standard → Succinate + 2-Oxobutanoate + Ammonia  (chloroplast)
   Note: Imported from aragem model, gpr from Uniprot

21. O-succinyl-L-homoserine succinate-lyase (adding cysteine) (reversible), EC 2.5.1.48
   Succinate + Cystathionine + 0.446876 prot_standard → Cysteine + O-Succinyl-L-homoserine  (chloroplast)
   Note: Imported from aragem model, gpr from Uniprot

22. cysteine racemase, EC 5.1.1.10
   Cysteine + 0.446876 prot_standard → D-Cysteine  (chloroplast)
   Note: Evidence and GPR from Uniprot or BRENDA

23. D-cysteine sulfide-lyase (deaminating; pyruvate-forming), EC 4.4.1.15
   H2O, water + D-Cysteine + 0.446876 prot_standard → Pyruvate + H+, proton + Hydrosulfide + Ammonia  (chloroplast)
   Note: Imported from aragem model, gpr from Uniprot

24. O4-succinyl-L-homoserine:hydrogen sulfide S-(3-amino-3-carboxypropyl)transferase;, EC 2.5.1.48
   H+, proton + O-Succinyl-L-homoserine + Hydrosulfide + 0.446876 prot_standard → Succinate + Homocysteine  (chloroplast)
   Note: Imported from aragem model, gpr from Uniprot

25. 3-Phospho-D-glycerate:NAD+ 2-oxidoreductase (reversible), EC 1.1.1.95
   Nicotinamide adenine dinucleotide - reduced + H+, proton + 3-Phosphohydroxypyruvate + 0.00622726 prot_G00008 → 3-Phosphoglycerate + Nicotinamide adenine dinucleotide  (chloroplast)
   Genes: ATKyr_1_1G26510

26. 3-Phospho-D-glycerate:NAD+ 2-oxidoreductase, EC 1.1.1.95
   3-Phosphoglycerate + Nicotinamide adenine dinucleotide + 0.103971 prot_G00008 → Nicotinamide adenine dinucleotide - reduced + H+, proton + 3-Phosphohydroxypyruvate  (chloroplast)
   Genes: ATKyr_1_1G26510

27. 3-Phospho-D-glycerate:NAD+ 2-oxidoreductase (reversible), EC 1.1.1.95
   Nicotinamide adenine dinucleotide - reduced + H+, proton + 3-Phosphohydroxypyruvate + 0.00581177 prot_G00879 → 3-Phosphoglycerate + Nicotinamide adenine dinucleotide  (chloroplast)
   Genes: ATKyr_1_3G28670

28. 3-Phospho-D-glycerate:NAD+ 2-oxidoreductase, EC 1.1.1.95
   3-Phosphoglycerate + Nicotinamide adenine dinucleotide + 0.0970338 prot_G00879 → Nicotinamide adenine dinucleotide - reduced + H+, proton + 3-Phosphohydroxypyruvate  (chloroplast)
   Genes: ATKyr_1_3G28670

29. 3-Phospho-D-glycerate:NAD+ 2-oxidoreductase (reversible), EC 1.1.1.95
   Nicotinamide adenine dinucleotide - reduced + H+, proton + 3-Phosphohydroxypyruvate + 0.00591855 prot_G00968 → 3-Phosphoglycerate + Nicotinamide adenine dinucleotide  (chloroplast)
   Genes: ATKyr_1_4G41550

30. 3-Phospho-D-glycerate:NAD+ 2-oxidoreductase, EC 1.1.1.95
   3-Phosphoglycerate + Nicotinamide adenine dinucleotide + 0.0988165 prot_G00968 → Nicotinamide adenine dinucleotide - reduced + H+, proton + 3-Phosphohydroxypyruvate  (chloroplast)
   Genes: ATKyr_1_4G41550

31. L-Homoserine:NAD+ oxidoreductase (reversible), EC 1.1.1.3
   Nicotinamide adenine dinucleotide - reduced + H+, proton + Aspartate 4-semialdehyde + 0.1574 prot_G01166 → Homoserine + Nicotinamide adenine dinucleotide  (chloroplast)
   Genes: ATKyr_1_4G27060

32. L-Homoserine:NAD+ oxidoreductase, EC 1.1.1.3
   Homoserine + Nicotinamide adenine dinucleotide + 0.156094 prot_G00096 → Nicotinamide adenine dinucleotide - reduced + H+, proton + Aspartate 4-semialdehyde  (chloroplast)
   Genes: ATKyr_1_1G37900

33. L-homoserine:NADP+ oxidoreductase (reversible), EC 1.1.1.3
   Nicotinamide adenine dinucleotide phosphate - reduced + H+, proton + Aspartate 4-semialdehyde + 0.156094 prot_G00096 → Nicotinamide adenine dinucleotide phosphate + Homoserine  (chloroplast)
   Genes: ATKyr_1_1G37900

34. L-Homoserine:NAD+ oxidoreductase, EC 1.1.1.3
   Homoserine + Nicotinamide adenine dinucleotide + 0.1574 prot_G01166 → Nicotinamide adenine dinucleotide - reduced + H+, proton + Aspartate 4-semialdehyde  (chloroplast)
   Genes: ATKyr_1_4G27060

35. L-homoserine:NADP+ oxidoreductase (reversible), EC 1.1.1.3
   Nicotinamide adenine dinucleotide phosphate - reduced + H+, proton + Aspartate 4-semialdehyde + 0.1574 prot_G01166 → Nicotinamide adenine dinucleotide phosphate + Homoserine  (chloroplast)
   Genes: ATKyr_1_4G27060

36. L-homoserine:NADP+ oxidoreductase, EC 1.1.1.3
   Nicotinamide adenine dinucleotide phosphate + Homoserine + 0.156094 prot_G00096 → Nicotinamide adenine dinucleotide phosphate - reduced + H+, proton + Aspartate 4-semialdehyde  (chloroplast)
   Genes: ATKyr_1_1G37900

37. succinyl-CoA:L-homoserine O-succinyltransferase, EC 2.3.1.46
   H+, proton + Succinyl-CoA + Homoserine + 0.446876 prot_standard → O-Succinyl-L-homoserine + Coenzyme A  (chloroplast)

38. succinyl-CoA:L-homoserine O-succinyltransferase (reversible), EC 2.3.1.46
   O-Succinyl-L-homoserine + Coenzyme A + 0.446876 prot_standard → H+, proton + Succinyl-CoA + Homoserine  (chloroplast)

39. L-homoserine:NADP+ oxidoreductase, EC 1.1.1.3
   Nicotinamide adenine dinucleotide phosphate + Homoserine + 0.1574 prot_G01166 → Nicotinamide adenine dinucleotide phosphate - reduced + H+, proton + Aspartate 4-semialdehyde  (chloroplast)
   Genes: ATKyr_1_4G27060

40. L-Aspartate-4-semialdehyde:NADP+ oxidoreductase (phosphorylating), EC 1.2.1.11
   Nicotinamide adenine dinucleotide phosphate + Orthophosphate + Aspartate 4-semialdehyde + 0.446876 prot_standard → Nicotinamide adenine dinucleotide phosphate - reduced + H+, proton + Aspartyl-4-phosphate  (chloroplast)

41. O-succinyl-L-homoserine succinate-lyase (adding cysteine), EC 2.5.1.48
   Cysteine + O-Succinyl-L-homoserine + 0.446876 prot_standard → Succinate + Cystathionine  (chloroplast)
   Note: Imported from aragem model, gpr from Uniprot

42. O3-acetyl-L-serine:hydrogen-sulfide 2-amino-2-carboxyethyltransferase;, EC 2.5.1.47
   O-Acetyl-L-serine + Hydrosulfide + 0.0413889 prot_G00550 → Acetate + Cysteine  (chloroplast)
   Genes: ATKyr_1_2G44150

43. L-serine hydro-lyase, EC 4.3.1.17
   Serine + 0.446876 prot_standard → H2O, water + Dehydroalanine  (chloroplast)
   Note: Evidence and GPR from Uniprot or BRENDA

44. 3-mercaptopyruvate:sulfide sulfurtransferase, EC 2.8.1.2
   Thioredoxin + Mercaptopyruvate + 0.446876 prot_standard → Pyruvate + 2 H+, proton + Thioredoxin disulfide + Hydrosulfide  (chloroplast)
   Note: Evidence and GPR from Uniprot or BRENDA

45. ATP:L-aspartate 4-phosphotransferase, EC 2.7.2.4
   Adenosine 5-triphosphate + Aspartate + 42.631 prot_G00838 → Adenosine 5-diphosphate + Aspartyl-4-phosphate  (chloroplast)
   Genes: ATKyr_1_3G11080

46. ATP:L-aspartate 4-phosphotransferase, EC 2.7.2.4
   Adenosine 5-triphosphate + Aspartate + 69.8682 prot_G01166 → Adenosine 5-diphosphate + Aspartyl-4-phosphate  (chloroplast)
   Genes: ATKyr_1_4G27060

47. ATP:L-aspartate 4-phosphotransferase, EC 2.7.2.4
   Adenosine 5-triphosphate + Aspartate + 43.375 prot_G01433 → Adenosine 5-diphosphate + Aspartyl-4-phosphate  (chloroplast)
   Genes: ATKyr_1_5G21090

48. O-acetyl-L-serine:thiosulfate 2-amino-2-carboxyethyltransferase, EC 2.5.1.144
   Thiosulfate + O-Acetyl-L-serine + 1.8657 prot_O22682 → Acetate + H+, proton + S-Sulfo-L-cysteine  (chloroplast)
   Genes: At3g03630
   Note: Imported from aragem model, gpr from Uniprot

Genes: ATKyr_1_3G10130, ATKyr_1_2G18720, ATKyr_1_1G37900, ATKyr_1_3G11080, ATKyr_1_4G27060, ATKyr_1_5G21090, ATKyr_1_2G23420, ATKyr_1_4G39250, ATKyr_1_2G44150, ATKyr_1_1G26510, ATKyr_1_3G28670, ATKyr_1_4G41550, At3g03630, ATKyr_1_2G19070, ATKyr_1_4G42940, ATKyr_1_5G28480

Subsystem: Cysteine and methionine metabolism